Path2Models BMID000000141710: Novobiocin biosynthesis
Organism: Burkholderia phymatum (strain DSM 17167 / STM815)
2 reactions and 8 genes.
The model assigns no subsystems; reactions are grouped by the KEGG pathway of their KEGG reaction, so a group may be only a fragment of its pathway. Arrows are two-way because the pipeline did not curate directions.

1. L-tyrosine:2-oxoglutarate aminotransferase (MNXR32524_i), EC 2.6.1.1, 2.6.1.5, 2.6.1.57, 2.6.1.9
   2-oxoglutarate + L-tyrosine zwitterion ⇌ 3-(4-hydroxyphenyl)pyruvate + L-glutamate  (intracellular)
   Genes: Bphy_0312 or Bphy_0742 or Bphy_2758 or Bphy_1959 or Bphy_5444 or MetaCyc_GI4Z_5522_MONOMER

2. Prephenate:NAD+ oxidoreductase(decarboxylating) (MNXR4402_i), EC 1.3.1.12, 1.3.1.43, 1.3.1.52
   prephenate + NAD(+) ⇌ NADH(2-) + CO(2) + 3-(4-hydroxyphenyl)pyruvate  (intracellular)
   Genes: Bphy_0743 or MetaCyc_GI4Z_757_MONOMER